target_model_Cluster23_nrps_t1pks_lantipeptide (kaist-sbml/gem): Propanoate Metabolism
Organism: an organism or community that the file does not name
6 reactions and 26 genes.

reaction | equation | compartment | EC | gene rule | PMID
methylmalonyl-CoA mutase | Succinyl-CoA <=> (R)-Methylmalonyl-CoA | cytoplasm | - | XNR_RS23100 or XNR_RS23105 or XNR_RS02250 or XNR_RS07025 | -
methylmalonyl-CoA epimerase | (R)-Methylmalonyl-CoA <=> (S)-Methylmalonyl-CoA | cytoplasm | 5.1.99.1 | XNR_RS07135 | -
methylmalonate-semialdehyde dehydrogenase (malonic semialdehyde) | NAD+ + Malonate semialdehyde + CoA => NADH + CO2 + Acetyl-CoA | cytoplasm | 1.2.1, 1.2.1.18, 1.2.1.27 | XNR_RS19230 or XNR_RS05885 or XNR_RS07370 or XNR_RS05850 or XNR_RS01790 or XNR_RS16955 or XNR_RS25875 or XNR_RS19845 or XNR_RS23090 or XNR_RS00745 or XNR_RS18910 or XNR_RS20990 or XNR_RS01500 or XNR_RS05790 | -
methylmalonate-semialdehyde dehydrogenase (methymalonate semialdehyde) | NAD+ + (S)-Methylmalonate semialdehyde + CoA => NADH + CO2 + Propanoyl-CoA | cytoplasm | - | XNR_RS19230 or XNR_RS05885 or XNR_RS07370 or XNR_RS05850 or XNR_RS01790 or XNR_RS16955 or XNR_RS25875 or XNR_RS19845 or XNR_RS23090 or XNR_RS00745 or XNR_RS18910 or XNR_RS20990 or XNR_RS01500 or XNR_RS05790 | -
propionyl-CoA carboxylase | ATP + Propanoyl-CoA + Bicarbonate => ADP + (S)-Methylmalonyl-CoA + Phosphate + H+ | cytoplasm | 6.4.1.3 | (XNR_RS19920 and XNR_RS20845 and XNR_RS11295 and XNR_RS06340 and XNR_RS20840 and XNR_RS19900 and XNR_RS11290) or (XNR_RS19920 and XNR_RS20845 and XNR_RS11295 and XNR_RS06340 and XNR_RS20840 and XNR_RS19900 and XNR_RS11290) or XNR_RS20840 or XNR_RS19900 or XNR_RS11290 | -
methylmalonate-semialdehyde dehydrogenase (methymalonate semialdehyde, non-decarboxylating) | NAD+ + (S)-Methylmalonate semialdehyde + CoA => NADH + H+ + (R)-Methylmalonyl-CoA | cytoplasm | - | XNR_RS19230 or XNR_RS05885 or XNR_RS07370 or XNR_RS05850 or XNR_RS01790 or XNR_RS16955 or XNR_RS25875 or XNR_RS19845 or XNR_RS23090 or XNR_RS00745 or XNR_RS18910 or XNR_RS20990 or XNR_RS01500 or XNR_RS05790 | -

Genes: XNR_RS07135, XNR_RS23100, XNR_RS23105, XNR_RS02250, XNR_RS07025, XNR_RS19230, XNR_RS05885, XNR_RS07370, XNR_RS05850, XNR_RS01790, XNR_RS16955, XNR_RS25875, XNR_RS19845, XNR_RS23090, XNR_RS00745, XNR_RS18910, XNR_RS20990, XNR_RS01500, XNR_RS05790, XNR_RS19920, XNR_RS20845, XNR_RS11295, XNR_RS06340, XNR_RS20840, XNR_RS19900, XNR_RS11290